methylerythritol phosphate pathway I in an organism or community that the file does not name
Subsystem of bin_169 (David-Lee86/min-com-choc), a genome-scale metabolic model of an organism or community that the file does not name. It holds 9 reactions and 11 genes.

1. 1-Deoxy-D-xylulose-5-phosphate pyruvate-lyase (carboxylating) (DXS-RXN)
   H+ + pyruvate + D-glyceraldehyde 3-phosphate → 1-deoxy-D-xylulose 5-phosphate + CO2  (cytosol)
   Genes: bin_169_contig23_18428_20293_+

2. 1-Deoxy-D-xylulose-5-phosphate isomeroreductase (DXPREDISOM-RXN)
   1-deoxy-D-xylulose 5-phosphate + NADPH + H+ → 2-C-methyl-D-erythritol 4-phosphate + NADP+  (cytosol)
   Genes: bin_169_contig46_31373_32575_-

3. 2-C-methyl-D-erythritol 4-phosphate cytidylyltransferase (2.7.7.60-RXN)
   H+ + 2-C-methyl-D-erythritol 4-phosphate + CTP → 4-(cytidine 5'-diphospho)-2-C-methyl-D-erythritol + diphosphate  (cytosol)
   Genes: (bin_169_contig17_39836_40600_+) or (bin_169_contig17_12561_13277_+)

4. ATP: 4-(Cytidine 5'-diphospho)-2-C-methyl-D-erythritol (2.7.1.148-RXN)
   4-(cytidine 5'-diphospho)-2-C-methyl-D-erythritol + ATP → H+ + 2-phospho-4-(cytidine 5'-diphospho)-2-C-methyl-D-erythritol + ADP  (cytosol)
   Genes: bin_169_contig69_58040_58897_+

5. 2-Phospho-4-(cytidine 5'-diphospho)-2-C-methyl-D-erythritol (RXN0-302)
   2-phospho-4-(cytidine 5'-diphospho)-2-C-methyl-D-erythritol → 2-C-methyl-D-erythritol-2,4-cyclodiphosphate + CMP  (cytosol)
   Genes: bin_169_contig17_13274_13759_+

6. RXN-15878
   2-C-methyl-D-erythritol-2,4-cyclodiphosphate + a reduced flavodoxin → (E)-4-hydroxy-3-methylbut-2-en-1-yl diphosphate + an oxidized flavodoxin + H2O + H+  (cytosol)
   Genes: bin_169_contig57_132504_133625_+

7. dimethyallyl diphosphate:NADP+ oxidoreductase (RXN0-884)
   (E)-4-hydroxy-3-methylbut-2-en-1-yl diphosphate + 2 a reduced ferredoxin [iron-sulfur] cluster + 2 H+ → prenyl diphosphate + 2 an oxidized ferredoxin [iron-sulfur] cluster + H2O  (cytosol)
   Genes: bin_169_contig20_58272_59225_-

8. Isopentenyl-diphosphate delta3-delta2-isomerase (IPPISOM-RXN)
   3-methylbut-3-en-1-yl diphosphate ⇌ prenyl diphosphate  (cytosol)
   Genes: (bin_169_contig42_15624_16157_-) or (bin_169_contig37_281_814_-) or (bin_169_contig67_14228_14773_-)

9. isopentenyl-diphosphate:NAD(P)+ oxidoreductase (ISPH2-RXN)
   (E)-4-hydroxy-3-methylbut-2-en-1-yl diphosphate + 2 a reduced ferredoxin [iron-sulfur] cluster + 2 H+ → 3-methylbut-3-en-1-yl diphosphate + 2 an oxidized ferredoxin [iron-sulfur] cluster + H2O  (cytosol)
   Genes: bin_169_contig20_58272_59225_-